# Degradation of aromatic compounds - Methanolobus zinderi
KEGG pathway mzi01220
Organism: Methanolobus zinderi (Prokaryotes > Archaea > Methanobacteriota > Methanolobus)
Derived from the reference map by orthology, which does not show that the pathway is active here.
Only part of this genome's gene assignments is listed here.
Class: Pathway map

Reactions
Phenol => 4-Hydroxybenzoate. 4-Hydroxybenzoate <=> Phenol + CO2 (R01238, EC 4.1.1.61). Catalysed by flavin prenyltransferase: HWN40_12320.
